# Cardiolipin Biosynthesis CL(i-12:0/16:0/22:0/24:0) (SMP0315099)

Organism: Mus musculus
Category: Metabolite Pathway / Metabolic

## Reactions among these elements
1. Dihydroxyacetone phosphate + NADH => Glycerol 3-phosphate + NAD; catalysed by Glycerol-3-phosphate dehydrogenase [NAD(+)], cytoplasmic (Gpd1)
2. Isododecanoyl-CoA + Glycerol 3-phosphate => Coenzyme A + LysoPA(i-12:0/0:0); catalysed by Glycerol-3-phosphate acyltransferase

## Proteins
Glycerol-3-phosphate dehydrogenase [NAD(+)], cytoplasmic (Gpd1, P13707); Glycerol-3-phosphate dehydrogenase [NAD(+)], cytoplasmic (Gpd1, Q5DTS5); 1-Acyl-sn-glycerol-3-phosphate acyltransferase epsilon (Agpat5, Q9D1E8); 1-acyl-sn-glycerol-3-phosphate acyltransferase epsilon (Agpat5, Q8CGN6); Phosphatidate cytidylyltransferase 2 (Cds2, Q99L43); Phosphatidate cytidylyltransferase 2 (Cds2, Q6NSU1); CDP-diacylglycerol--glycerol-3-phosphate 3-phosphatidyltransferase, mitochondrial (Pgs1, Q8BHF7); CDP-diacylglycerol--glycerol-3-phosphate 3-phosphatidyltransferase, mitochondrial (Pgs1, Q8R4R7); Phosphatidylglycerophosphatase and protein-tyrosine phosphatase 1 (Ptpmt1, Q66GT5); Phosphatidylglycerophosphatase and protein-tyrosine phosphatase 1 (Ptpmt1, Q9D622); Glycerol-3-phosphate acyltransferase; Cardiolipin synthase

## Genes in the diagram
Gpam, Crls1

## Metabolites
CDP-DG(22:0/24:0); Coenzyme A; Cytidine monophosphate; Cytidine triphosphate; Dihydroxyacetone phosphate; Glycerol 3-phosphate; Hydrogen Ion; Isododecanoyl-CoA; LysoPA(i-12:0/0:0); NAD; NADH; PG(16:0/16:0); Phosphate; Pyrophosphate; Water

## Description
Cardiolipin (CL) is an important component of the inner mitochondrial membrane where it constitutes about 20% of the total lipid composition. It is essential for the optimal function of numerous enzymes that are involved in mitochondrial energy metabolism (Wikipedia). Cardiolipin biosynthesis occurs mainly in the mitochondria, but there also exists an alternative synthesis route for CDP-diacylglycerol that takes place in the endoplasmic reticulum. This second route may supplement this pathway. All membrane-localized enzymes are coloured dark green in the image. First, dihydroxyacetone phosphate (or glycerone phosphate) from glycolysis is used by the cytosolic enzyme glycerol-3-phosphate dehydrogenase [NAD(+)] to synthesize sn-glycerol 3-phosphate. Second, the mitochondrial outer membrane enzyme glycerol-3-phosphate acyltransferase esterifies an acyl-group to the sn-1 position of sn-glycerol 3-phosphate to form 1-acyl-sn-glycerol 3-phosphate (lysophosphatidic acid or LPA). Third, the enzyme 1-acyl-sn-glycerol-3-phosphate acyltransferase converts LPA into phosphatidic acid (PA or 1,2-diacyl-sn-glycerol 3-phosphate) by esterifying an acyl-group to the sn-2 position of the glycerol backbone. PA is then transferred to the inner mitochondrial membrane to continue cardiolipin synthesis. Fourth, magnesium-dependent phosphatidate cytidylyltransferase catalyzes the conversion of PA into CDP-diacylglycerol. Fifth, CDP-diacylglycerol--glycerol-3-phosphate 3-phosphatidyltransferase synthesizes phosphatidylglycerophosphate (PGP). Sixth, phosphatidylglycerophosphatase and protein-tyrosine phosphatase dephosphorylates PGP to form phosphatidylglycerol (PG). Last, cardiolipin synthase catalyzes the synthesis of cardiolipin by transferring a phosphatidyl group from a second CDP-diacylglycerol to PG. It requires a divalent metal cation cofactor.

## References
PMID 3027100, PMID 3755721, PMID 3015943, PMID 1721057, PMID 16682971, PMID 16141072